Beta-alanine metabolism in Streptococcus mutans TCI 123
Subsystem of AGORA2 Streptococcus mutans TCI 123, a genome-scale metabolic model of Streptococcus mutans TCI 123, version 2.01. It holds 5 reactions and 9 genes.

reaction | equation | compartment | EC | gene rule | PMID
Aminobutyraldehyde Dehydrogenase | 4-Aminobutanal + Water + Nicotinamide adenine dinucleotide => 4-Aminobutanoate + 2 proton + Nicotinamide adenine dinucleotide - reduced | cytosol | 1.2.1.-, 1.2.1.19, 1.2.1.3 | I6L88_RS04405 [WP_002263802.1] or K73_RS0104435 | -
beta-Alanyl-CoA cmmonia-lyase | beta-Alanyl-CoA <=> proton + Ammonium + acryloyl-CoA(4-) | cytosol | - | argH [WP_002265787.1] or K73_RS0101490 | -
beta-Alanyl-N(pai)-methyl-L-histidine hydrolase | Anserine + Water <=> 3-Methylhistidine + beta-alanine | cytosol | - | K73_RS0107150 | -
N-(D-1-carboxyethyl)-beta-alanine:NAD+ oxidoreductase(beta-alanine-forming) | beta-Alanopine + Water + Nicotinamide adenine dinucleotide <=> beta-alanine + proton + Nicotinamide adenine dinucleotide - reduced + Pyruvate | cytosol | - | WP_002271091.1 or K73_RS0104250 | -
N-Acetyl-beta-alanine amidohydrolase | Water + N-Acetyl-beta-alanine <=> Acetate + beta-alanine | cytosol | - | K73_RS0101970 or WP_019312492.1 | -

Genes: I6L88_RS04405, K73_RS0104435, argH, K73_RS0101490, K73_RS0107150, WP_002271091.1, K73_RS0104250, K73_RS0101970, WP_019312492.1